Pathway: Metabolic pathways - Pseudomonas protegens CHA0 (part 7 of 10)
KEGG pathway pprc01100
Organism: Pseudomonas protegens CHA0 (Prokaryotes > Bacteria > other Gammaproteobacteria > Pseudomonas)
Derived from the reference map by orthology, which does not show that the pathway is active here.

## Further reactions
* 3-Oxopropanoate <=> Acetyl-CoA. 3-Oxopropanoate + CoA + NADP+ <=> Acetyl-CoA + CO2 + NADPH + H+ (R00706, EC 1.2.1.18). Catalysed by malonate-semialdehyde dehydrogenase (acetylating) / methylmalonate-semialdehyde dehydrogenase: mmsA1, mmsA2.
* O-Phospho-L-homoserine <=> L-Threonine. O-Phospho-L-homoserine + H2O <=> L-Threonine + Orthophosphate (R01466, EC 4.2.3.1). Catalysed by threonine synthase: thrC1 (PFLCHA0_c11240), thrC2 (PFLCHA0_c38650).
* Reduced FMN <=> FMN. Reduced FMN + NAD+ <=> FMN + NADH + H+ (R05705, EC 1.5.1.36). Catalysed by flavin reductase (NADH): hpaC (PFLCHA0_c33870).
* Acetoacetate <=> (R)-3-Hydroxybutanoate. (R)-3-Hydroxybutanoate + NAD+ <=> Acetoacetate + NADH + H+ (R01361, EC 1.1.1.30). Catalysed by 3-hydroxybutyrate dehydrogenase: hbdH (PFLCHA0_c36180).
* 3-Aminopropanal <=> beta-Alanine. 3-Aminopropanal + NAD+ + H2O <=> beta-Alanine + NADH + H+ (R00904, EC 1.2.1.3). Catalysed by aldehyde dehydrogenase (NAD+): yfmT, puuC3.
* 8-Amino-7-(carboxyamino)nonanoate <=> Dethiobiotin. 8-Amino-7-(carboxyamino)nonanoate + ATP <=> Dethiobiotin + ADP + Orthophosphate (R12934, EC 6.3.3.3). Catalysed by dethiobiotin synthetase: bioD.
* CDP-4-dehydro-6-deoxy-D-glucose <=> CDP-4-dehydro-3,6-dideoxy-D-glucose. CDP-4-dehydro-3,6-dideoxy-D-glucose + NAD+ + H2O <=> CDP-4-dehydro-6-deoxy-D-glucose + NADH + H+ (R03391, EC 1.17.1.1). Catalysed by CDP-4-dehydro-6-deoxyglucose reductase, E3: ascD (PFLCHA0_c59360).
* CDP-4-dehydro-6-deoxy-D-glucose <=> CDP-4-dehydro-3,6-dideoxy-D-glucose. CDP-4-dehydro-3,6-dideoxy-D-glucose + NADP+ + H2O <=> CDP-4-dehydro-6-deoxy-D-glucose + NADPH + H+ (R03392, EC 1.17.1.1). Catalysed by CDP-4-dehydro-6-deoxyglucose reductase, E3: ascD.
* 1D-myo-Inositol 3-phosphate <=> myo-Inositol. 1D-myo-Inositol 3-phosphate + H2O <=> myo-Inositol + Orthophosphate (R01187, EC 3.1.3.25). Catalysed by myo-inositol-1(or 4)-monophosphatase: suhB (PFLCHA0_c49530).
* L-Arginine <=> Agmatine. L-Arginine <=> Agmatine + CO2 (R00566, EC 4.1.1.19). Catalysed by arginine decarboxylase: adiA (PFLCHA0_c33220); arginine decarboxylase: speA (PFLCHA0_c06890).
* (S)-Malate <=> Pyruvate + CO2. (S)-Malate + NADP+ <=> Pyruvate + CO2 + NADPH + H+ (R00216, EC 1.1.1.40). Catalysed by malate dehydrogenase (oxaloacetate-decarboxylating)(NADP+): maeB (PFLCHA0_c04500).
* UDP-alpha-D-galactose <=> UDP-glucose. UDP-glucose <=> UDP-alpha-D-galactose (R00291, EC 5.1.3.2). Catalysed by UDP-glucose 4-epimerase: galE (PFLCHA0_c19810), PFLCHA0_c30140, PFLCHA0_c54850.
* sn-Glycerol 3-phosphate <=> 1-Acyl-sn-glycerol 3-phosphate. sn-Glycerol 3-phosphate + Acyl-CoA <=> 1-Acyl-sn-glycerol 3-phosphate + CoA (R00851, EC 2.3.1.15). Catalysed by glycerol-3-phosphate O-acyltransferase: plsB (PFLCHA0_c11810).
* 1-Acyl-sn-glycerol 3-phosphate <=> Phosphatidate. Phosphatidate + CoA <=> 1-Acyl-sn-glycerol 3-phosphate + Acyl-CoA (R02241, EC 2.3.1.51). Catalysed by 1-acyl-sn-glycerol-3-phosphate acyltransferase: hdtS (PFLCHA0_c00120), plsC (PFLCHA0_c18760).
* (S)-1-Pyrroline-5-carboxylate <=> L-Proline. L-Proline + NAD+ <=> (S)-1-Pyrroline-5-carboxylate + NADH + H+ (R01248, EC 1.5.1.2). Catalysed by pyrroline-5-carboxylate reductase: proC.
* dTDP-4-oxo-6-deoxy-D-glucose <=> dTDP-4-amino-4,6-dideoxy-D-galactose. dTDP-4-amino-4,6-dideoxy-D-galactose + 2-Oxoglutarate <=> dTDP-4-oxo-6-deoxy-D-glucose + L-Glutamate (R04438, EC 2.6.1.59). Catalysed by dTDP-4-amino-4,6-dideoxygalactose transaminase: rffA (PFLCHA0_c43770).
* Prephenate <=> 3-(4-Hydroxyphenyl)pyruvate. Prephenate + NAD+ <=> 3-(4-Hydroxyphenyl)pyruvate + CO2 + NADH + H+ (R01728, EC 1.3.1.12). Catalysed by cyclohexadieny/prephenate dehydrogenase / 3-phosphoshikimate 1-carboxyvinyltransferase: aroA1.
* L-Ornithine <=> D-Ornithine (R00672, EC 5.1.1.10). Catalysed by amino-acid racemase: PFLCHA0_c28870.
* L-Arogenate <=> L-Phenylalanine. L-Arogenate <=> L-Phenylalanine + H2O + CO2 (R00691, EC 4.2.1.51, 4.2.1.91). Catalysed by cyclohexadienyl dehydratase: pheC; chorismate mutase / prephenate dehydratase: pheA.
* L-Ornithine <=> Putrescine. L-Ornithine <=> Putrescine + CO2 (R00670, EC 4.1.1.17). Catalysed by ornithine decarboxylase: ldc (PFLCHA0_c08810).
* Thiosulfate <=> Tetrathionate. 2 Thiosulfate + 2 Ferricytochrome c <=> Tetrathionate + 2 Ferrocytochrome c (R00029, EC 1.8.2.2). Catalysed by thiosulfate dehydrogenase: PFLCHA0_c34330, adhB2 (PFLCHA0_c49800).
* UDP-glucuronate <=> UDP-D-galacturonate (R01385, EC 5.1.3.6). Catalysed by UDP-glucuronate 4-epimerase: PFLCHA0_c31100.
* UDP-N-acetyl-alpha-D-glucosamine <=> UDP-N-acetyl-D-mannosamine (R00420, EC 5.1.3.14). Catalysed by UDP-N-acetylglucosamine 2-epimerase (non-hydrolysing): wecB (PFLCHA0_c36360).
* Hexadecanoic acid <=> Palmitoyl-CoA. ATP + Hexadecanoic acid + CoA <=> AMP + Palmitoyl-CoA + Diphosphate (R01280, EC 6.2.1.3). Catalysed by long-chain-fatty-acid---CoA ligase: PFLCHA0_c17820, fadD2 (PFLCHA0_c29890), lcfA2 (PFLCHA0_c30550), fadD3 (PFLCHA0_c46720), fadD4 (PFLCHA0_c46730).
* Ubiquinone + NADH + H+ => Ubiquinol + NAD+. Ubiquinone + NADH + H+ + 4 H+ <=> Ubiquinol + NAD+ + 4 H+ (R11945, EC 7.1.1.2). Catalysed by NADH-quinone oxidoreductase subunit A: nuoA (PFLCHA0_c39560); NADH-quinone oxidoreductase subunit B: nuoB (PFLCHA0_c39570); NADH-quinone oxidoreductase subunit E: nuoE (PFLCHA0_c39590); NADH-quinone oxidoreductase subunit F: nuoF2 (PFLCHA0_c39600); NADH-quinone oxidoreductase subunit G: nuoG (PFLCHA0_c39610); NADH-quinone oxidoreductase subunit H: nuoH (PFLCHA0_c39620); NADH-quinone oxidoreductase subunit I: nuoI (PFLCHA0_c39630); NADH-quinone oxidoreductase subunit J: nuoJ (PFLCHA0_c39640); NADH-quinone oxidoreductase subunit K: nuoK (PFLCHA0_c39650); NADH-quinone oxidoreductase subunit L: nuoL (PFLCHA0_c39660); NADH-quinone oxidoreductase subunit M: nuoM (PFLCHA0_c39670); NADH-quinone oxidoreductase subunit N: nuoN (PFLCHA0_c39680); NADH-quinone oxidoreductase subunit C/D: nuoC (PFLCHA0_c39580).
* D-Ribose 5-phosphate <=> 5-Phospho-alpha-D-ribose 1-diphosphate. ATP + D-Ribose 5-phosphate <=> AMP + 5-Phospho-alpha-D-ribose 1-diphosphate (R01049, EC 2.7.6.1). Catalysed by ribose-phosphate pyrophosphokinase: prs (PFLCHA0_c51250).
* Thiosulfate <=> Sulfate. Thiosulfate + 5 H2O + 8 Ferricytochrome c <=> 2 Sulfate + 8 Ferrocytochrome c + 10 H+ (R10151). Catalysed by sulfur-oxidizing protein SoxY: PFLCHA0_c22800.
* 2-Oxoadipate <=> Glutaryl-CoA. 2-Oxoadipate + CoA + NAD+ <=> Glutaryl-CoA + CO2 + NADH + H+ (R01933, EC 1.2.1.-). Catalysed by dihydrolipoyl dehydrogenase: lpd, lpdG, lpdV; 2-oxoglutarate dehydrogenase E2 component (dihydrolipoamide succinyltransferase): sucB.
* 3-Dehydroshikimate <=> 3,4-Dihydroxybenzoate. 3-Dehydroshikimate <=> 3,4-Dihydroxybenzoate + H2O (R01627, EC 4.2.1.118). Catalysed by 3-dehydroshikimate dehydratase: vllY (PFLCHA0_c53570).
* Malonyl-[acyl-carrier protein] + Hexadecanoyl-[acp] <=> 3-Oxostearoyl-[acp]. Hexadecanoyl-[acp] + Malonyl-[acyl-carrier protein] <=> 3-Oxostearoyl-[acp] + Acyl-carrier protein + CO2 (R07762, EC 2.3.1.179, 2.3.1.41). Catalysed by 3-oxoacyl-[acyl-carrier-protein] synthase I: fabF2, fabB, PFLCHA0_c30330; 3-oxoacyl-[acyl-carrier-protein] synthase II: fabF1, fabF3, fabF4.
* 3-Oxostearoyl-[acp] <=> (3R)-3-Hydroxyoctadecanoyl-[acyl-carrier protein]. 3-Oxostearoyl-[acp] + NADPH + H+ <=> (3R)-3-Hydroxyoctadecanoyl-[acyl-carrier protein] + NADP+ (R07763, EC 1.1.1.100). Catalysed by 3-oxoacyl-[acyl-carrier protein] reductase: PFLCHA0_c02550, fabG1, fabG2, fabG3, fabG4, fabG6, yjgI, fabG9, PFLCHA0_c32530, PFLCHA0_c36880, fabG11.
* (3R)-3-Hydroxyoctadecanoyl-[acyl-carrier protein] <=> (2E)-Octadecenoyl-[acp]. (3R)-3-Hydroxyoctadecanoyl-[acyl-carrier protein] <=> (2E)-Octadecenoyl-[acp] + H2O (R07764, EC 2.3.1.-, 4.2.1.-). Catalysed by 3-hydroxyacyl-[acyl-carrier-protein] dehydratase: fabZ.
* (2E)-Octadecenoyl-[acp] <=> Octadecanoyl-[acyl-carrier protein]. (2E)-Octadecenoyl-[acp] + NADH + H+ <=> Octadecanoyl-[acyl-carrier protein] + NAD+ (R07765, EC 1.3.1.9). Catalysed by enoyl-[acyl-carrier protein] reductase I: fabI.
* Retinol <=> Retinal. Retinol + NAD+ <=> Retinal + NADH + H+ (R02124, EC 1.1.1.1). Catalysed by S-(hydroxymethyl)glutathione dehydrogenase / alcohol dehydrogenase: frmA (PFLCHA0_c12210).
* CoA <=> Acyl-carrier protein. CoA + Apo-[acyl-carrier protein] <=> Adenosine 3',5'-bisphosphate + Acyl-carrier protein (R01625, EC 2.7.8.7). Catalysed by enterobactin synthetase component D / holo-[acyl-carrier protein] synthase: PFLCHA0_c45440.
* Acyl-carrier protein <=> Pantetheine 4'-phosphate. Acyl-carrier protein + H2O <=> Pantetheine 4'-phosphate + Apo-[acyl-carrier protein] (R01623, EC 3.1.4.14). Catalysed by acyl carrier protein phosphodiesterase: acpH (PFLCHA0_c13740).
* Pantetheine 4'-phosphate <=> Dephospho-CoA. Dephospho-CoA + H2O <=> Pantetheine 4'-phosphate + AMP (R03036, EC 3.6.1.9). Catalysed by nucleoside triphosphate diphosphatase: mazG (PFLCHA0_c45180).
* Acetoacetyl-CoA <=> Acetoacetate. Succinyl-CoA + Acetoacetate <=> Succinate + Acetoacetyl-CoA (R00410, EC 2.8.3.5). Catalysed by 3-oxoacid CoA-transferase subunit A: scoA (PFLCHA0_c23880); 3-oxoacid CoA-transferase subunit B: lpsJ (PFLCHA0_c23870).
* Acetoacetyl-CoA <=> Acetoacetate. ATP + Acetoacetate + CoA <=> AMP + Diphosphate + Acetoacetyl-CoA (R01357, EC 6.2.1.16). Catalysed by acetoacetyl-CoA synthetase: acsA2 (PFLCHA0_c36190).
* Acetoacetyl-CoA <=> (S)-3-Hydroxybutanoyl-CoA. (S)-3-Hydroxybutanoyl-CoA + NADP+ <=> Acetoacetyl-CoA + NADPH + H+ (R01976, EC 1.1.1.157). Catalysed by 3-hydroxybutyryl-CoA dehydrogenase: hbd.
* (S)-3-Hydroxybutanoyl-CoA <=> (R)-3-Hydroxybutanoyl-CoA (R03276, EC 5.1.2.3). Catalysed by 3-hydroxyacyl-CoA dehydrogenase / enoyl-CoA hydratase / 3-hydroxybutyryl-CoA epimerase: fadJ; 3-hydroxyacyl-CoA dehydrogenase / enoyl-CoA hydratase / 3-hydroxybutyryl-CoA epimerase / enoyl-CoA isomerase: fadB3.
* (R)-3-Hydroxybutanoyl-CoA <=> Poly-beta-hydroxybutyrate. n (R)-3-Hydroxybutanoyl-CoA <=> Poly-beta-hydroxybutyrate + n CoA (R04254, EC 2.3.1.304). Catalysed by poly[(R)-3-hydroxyalkanoate] polymerase subunit PhaC: phaC1 (PFLCHA0_c04390), phaA (PFLCHA0_c04410).
* Crotonoyl-CoA <=> Butanoyl-CoA. Butanoyl-CoA + NAD+ <=> Crotonoyl-CoA + NADH + H+ (R01171, EC 1.3.1.44). Catalysed by enoyl-[acyl-carrier protein] reductase / trans-2-enoyl-CoA reductase (NAD+): PFLCHA0_c33640.
* 3-Oxopropanoate <=> beta-Alanine. L-Alanine + 3-Oxopropanoate <=> Pyruvate + beta-Alanine (R00907, EC 2.6.1.18). Catalysed by beta-alanine--pyruvate transaminase: PFLCHA0_c07440.
* 3-Oxopropanoate <=> beta-Alanine. beta-Alanine + 2-Oxoglutarate <=> 3-Oxopropanoate + L-Glutamate (R00908, EC 2.6.1.19). Catalysed by 4-aminobutyrate aminotransferase / (S)-3-amino-2-methylpropionate transaminase / 5-aminovalerate transaminase: gabT2.
* Propanoyl-CoA <=> Propanoyl phosphate. Propanoyl-CoA + Orthophosphate <=> Propanoyl phosphate + CoA (R00921, EC 2.3.1.8). Catalysed by phosphate acetyltransferase: pta.
* Propanoyl-CoA <=> 2-Methylacetoacetyl-CoA. Propanoyl-CoA + Acetyl-CoA <=> CoA + 2-Methylacetoacetyl-CoA (R00927, EC 2.3.1.16). Catalysed by acetyl-CoA acyltransferase: fadA1, fadA3, fadA4.
* Propanoyl-CoA <=> Enzyme N6-(S-propyldihydrolipoyl)lysine. Propanoyl-CoA + Enzyme N6-(dihydrolipoyl)lysine <=> CoA + Enzyme N6-(S-propyldihydrolipoyl)lysine (R10998, EC 2.3.1.168). Catalysed by 2-oxoisovalerate dehydrogenase E2 component (dihydrolipoyl transacylase): bkdB.
* Fumarate <=> L-Aspartate. L-Aspartate <=> Fumarate + Ammonia (R00490, EC 4.3.1.1). Catalysed by aspartate ammonia-lyase: aspA (PFLCHA0_c60890).
* L-Glutamate <=> L-Glutamine. L-Glutamine + H2O <=> L-Glutamate + Ammonia (R00256, EC 3.5.1.2, 3.5.1.38, 6.3.5.5). Catalysed by glutaminase: glsA (PFLCHA0_c31900); carbamoyl-phosphate synthase large subunit: carB; carbamoyl-phosphate synthase small subunit: carA; glutamin-(asparagin-)ase: ansB (PFLCHA0_c21450).
* 2-Oxoglutaramate <=> 2-Oxoglutarate. 2-Oxoglutaramate + H2O <=> 2-Oxoglutarate + Ammonia (R00269, EC 3.5.1.3). Catalysed by omega-amidase: yafV (PFLCHA0_c49330).
* L-Glutamate <=> D-Glutamate (R00260, EC 5.1.1.3). Catalysed by glutamate racemase: murI (PFLCHA0_c51160).
* 2-Oxoglutarate <=> L-Glutamate. 2 L-Glutamate + NADP+ <=> L-Glutamine + 2-Oxoglutarate + NADPH + H+ (R00114, EC 1.4.1.13). Catalysed by glutamate synthase (NADPH) large chain: gltB; glutamate synthase (NADPH) small chain: gltD1.
* L-Glutamate <=> (S)-1-Pyrroline-5-carboxylate. (S)-1-Pyrroline-5-carboxylate + NAD+ + 2 H2O <=> L-Glutamate + NADH + H+ (R00707, EC 1.2.1.88). Catalysed by RHH-type transcriptional regulator, proline utilization regulon repressor / proline dehydrogenase / delta 1-pyrroline-5-carboxylate dehydrogenase: putA.
* 2-Oxoglutarate <=> L-Glutamate. L-Glutamate + NAD+ + H2O <=> 2-Oxoglutarate + Ammonia + NADH + H+ (R00243, EC 1.4.1.2). Catalysed by glutamate dehydrogenase: PFLCHA0_c27990.
* Glyoxylate <=> 2-Hydroxy-3-oxopropanoate. 2 Glyoxylate <=> 2-Hydroxy-3-oxopropanoate + CO2 (R00013, EC 4.1.1.47). Catalysed by tartronate-semialdehyde synthase: gcl (PFLCHA0_c17390).
* Glyoxylate <=> Glycolate. Glycolate + NADP+ <=> Glyoxylate + NADPH + H+ (R00465, EC 1.1.1.79). Catalysed by glyoxylate/hydroxypyruvate/2-ketogluconate reductase: ghrB1.
* (4R)-4-Hydroxy-2-oxoglutarate <=> L-erythro-4-Hydroxyglutamate. L-erythro-4-Hydroxyglutamate + 2-Oxoglutarate <=> (4R)-4-Hydroxy-2-oxoglutarate + L-Glutamate (R05052, EC 2.6.1.1). Catalysed by aspartate aminotransferase: PFLCHA0_c21800; aspartate aminotransferase: phhC.
* L-erythro-4-Hydroxyglutamate <=> L-1-Pyrroline-3-hydroxy-5-carboxylate. L-1-Pyrroline-3-hydroxy-5-carboxylate + NAD+ + 2 H2O <=> L-erythro-4-Hydroxyglutamate + NADH + H+ (R04444, EC 1.2.1.88). Catalysed by RHH-type transcriptional regulator, proline utilization regulon repressor / proline dehydrogenase / delta 1-pyrroline-5-carboxylate dehydrogenase: putA.
* L-erythro-4-Hydroxyglutamate <=> L-1-Pyrroline-3-hydroxy-5-carboxylate. L-1-Pyrroline-3-hydroxy-5-carboxylate + NADP+ + 2 H2O <=> L-erythro-4-Hydroxyglutamate + NADPH + H+ (R04445, EC 1.2.1.88). Catalysed by RHH-type transcriptional regulator, proline utilization regulon repressor / proline dehydrogenase / delta 1-pyrroline-5-carboxylate dehydrogenase: putA.
* L-erythro-4-Hydroxyglutamate <=> L-4-Hydroxyglutamate semialdehyde. L-erythro-4-Hydroxyglutamate + NADH + H+ <=> L-4-Hydroxyglutamate semialdehyde + NAD+ + H2O (R05051, EC 1.2.1.88). Catalysed by RHH-type transcriptional regulator, proline utilization regulon repressor / proline dehydrogenase / delta 1-pyrroline-5-carboxylate dehydrogenase: putA.
* Glyoxylate <=> Glycolate. Glycolate + Acceptor <=> Glyoxylate + Reduced acceptor (R00476, EC 1.1.99.14). Catalysed by glycolate dehydrogenase FAD-linked subunit: glcD2; glycolate dehydrogenase FAD-binding subunit: glcE; glycolate dehydrogenase iron-sulfur subunit: glcF.
* Pyridoxine <=> Pyridoxine phosphate. ATP + Pyridoxine <=> ADP + Pyridoxine phosphate (R01909, EC 2.7.1.35). Catalysed by pyridoxine kinase: pdxY (PFLCHA0_c61300).
* Hydroxypyruvate <=> 2-Hydroxy-3-oxopropanoate (R01394, EC 5.3.1.22). Catalysed by hydroxypyruvate isomerase: hyi (PFLCHA0_c17380).
* Glycine <=> L-Threonine. L-Threonine <=> Glycine + Acetaldehyde (R00751, EC 4.1.2.48). Catalysed by threonine aldolase: ltaE1 (PFLCHA0_c45790), ltaE2 (PFLCHA0_c56840).
* Glycine <=> Hydrogen cyanide. Glycine + 2 Acceptor <=> Hydrogen cyanide + CO2 + 2 Reduced acceptor (R05704, EC 1.4.99.5). Catalysed by hydrogen cyanide synthase HcnA: hcnA (PFLCHA0_c26420); hydrogen cyanide synthase HcnB: ooxA (PFLCHA0_c26430); hydrogen cyanide synthase HcnC: PFLCHA0_c26440.
* Ammonia <=> Carbamoyl phosphate. ATP + Ammonia + HCO3- <=> ADP + Carbamoyl phosphate + H2O (R00150, EC 2.7.2.2). Catalysed by carbamate kinase: arcC (PFLCHA0_c47120).
* alpha-Aminopropiononitrile <=> Alanine. alpha-Aminopropiononitrile + 2 H2O <=> Alanine + Ammonia (R03542, EC 3.5.5.1). Catalysed by nitrilase: nitA (PFLCHA0_c29550), PFLCHA0_c34900.
* gamma-Amino-gamma-cyanobutanoate <=> Glutamate. gamma-Amino-gamma-cyanobutanoate + 2 H2O <=> Glutamate + Ammonia (R01887, EC 3.5.5.1). Catalysed by nitrilase: nitA, PFLCHA0_c34900.
* Oxaloacetate <=> Pyruvate. Oxaloacetate <=> Pyruvate + CO2 (R00217, EC 4.1.1.112). Catalysed by oxaloacetate decarboxylase: PFLCHA0_c25150.
* Acetate <=> Acetyl adenylate. ATP + Acetate <=> Diphosphate + Acetyl adenylate (R00316, EC 6.2.1.1). Catalysed by acetyl-CoA synthetase: acsA1, acsA3, acsA4.
* Acetyl adenylate <=> Acetyl-CoA. Acetyl adenylate + CoA <=> AMP + Acetyl-CoA (R00236, EC 6.2.1.1). Catalysed by acetyl-CoA synthetase: acsA1, acsA3, acsA4.
* Acetaldehyde <=> Acetate. Acetaldehyde + NAD+ + H2O <=> Acetate + NADH + H+ (R00710, EC 1.2.1.3). Catalysed by aldehyde dehydrogenase (NAD+): yfmT, puuC3; alcohol / (R,R)-butanediol / aldehyde dehydrogenase: adh (PFLCHA0_c41270).
* Acetaldehyde <=> Acetate. Acetaldehyde + NADP+ + H2O <=> Acetate + NADPH + H+ (R00711, EC 1.2.1.-). Catalysed by aldehyde dehydrogenase: aldA1 (PFLCHA0_c22830), aldA2 (PFLCHA0_c54390).
* Acetaldehyde <=> Phosphonoacetaldehyde. Phosphonoacetaldehyde + H2O <=> Acetaldehyde + Orthophosphate (R00747, EC 3.11.1.1). Catalysed by phosphonoacetaldehyde hydrolase: phnX (PFLCHA0_c40250).
* D-Ribose 1,5-bisphosphate <=> 5-Phospho-alpha-D-ribose 1-diphosphate. D-Ribose 1,5-bisphosphate + ATP <=> 5-Phospho-alpha-D-ribose 1-diphosphate + ADP (R06836, EC 2.7.4.23). Catalysed by ribose 1,5-bisphosphokinase: phnN (PFLCHA0_c45690).
* Pyruvate <=> Acetyl-CoA. Pyruvate + CoA + NAD+ <=> Acetyl-CoA + CO2 + NADH + H+ (R00209, EC 1.2.1.104). Catalysed by pyruvate dehydrogenase E1 component: aceE (PFLCHA0_c05170), pdhA2 (PFLCHA0_c40360); dihydrolipoyl dehydrogenase: lpd, lpdG, lpdV; pyruvate dehydrogenase E2 component (dihydrolipoyllysine-residue acetyltransferase): PFLCHA0_c05160, acoC (PFLCHA0_c22190).
* Pyruvate <=> (R)-Lactate. (R)-Lactate + Acceptor <=> Pyruvate + Reduced acceptor (R00297, EC 1.1.99.6). Catalysed by D-lactate dehydrogenase: glcD1 (PFLCHA0_c08280).
* Pyruvate <=> (R)-Lactate. (R)-Lactate + NAD+ <=> Pyruvate + NADH + H+ (R00704, EC 1.1.1.28). Catalysed by D-lactate dehydrogenase: ddh (PFLCHA0_c45250).
* Pyruvate <=> L-Cysteine. L-Cysteine + H2O <=> Hydrogen sulfide + Pyruvate + Ammonia (R00782, EC 4.4.1.13, 4.4.1.28). Catalysed by cysteine-S-conjugate beta-lyase: patB; L-cysteine desulfidase: PFLCHA0_c13220.
* L-Cystine <=> Thiocysteine. L-Cystine + H2O <=> Pyruvate + Ammonia + Thiocysteine (R02408, EC 4.4.1.13). Catalysed by cysteine-S-conjugate beta-lyase: patB.
* L-Cysteate <=> 3-Sulfopyruvate. L-Cysteate + 2-Oxoglutarate <=> 3-Sulfopyruvate + L-Glutamate (R02433, EC 2.6.1.1). Catalysed by aspartate aminotransferase: PFLCHA0_c21800; aspartate aminotransferase: phhC.
* D-Alanine <=> D-Alanyl-D-alanine. ATP + 2 D-Alanine <=> ADP + Orthophosphate + D-Alanyl-D-alanine (R01150, EC 6.3.2.4). Catalysed by D-alanine-D-alanine ligase: ddl (PFLCHA0_c50340), ddlA (PFLCHA0_c51650).
* Pyruvate <=> Mercaptopyruvate. Mercaptopyruvate + Thioredoxin <=> Hydrogen sulfide + Pyruvate + Thioredoxin disulfide (R03105, EC 2.8.1.2). Catalysed by thiosulfate/3-mercaptopyruvate sulfurtransferase: rhdA (PFLCHA0_c05620), sseA (PFLCHA0_c58170).
* L-Cysteine <=> D-Cysteine (R00903, EC 5.1.1.10). Catalysed by amino-acid racemase: PFLCHA0_c28870.
* D-Cysteine <=> Pyruvate. D-Cysteine + H2O <=> Hydrogen sulfide + Ammonia + Pyruvate (R01874, EC 4.4.1.15). Catalysed by D-cysteine desulfhydrase: dcyD (PFLCHA0_c02510).
* Pyruvate <=> Acetate. Pyruvate + Ubiquinone + H2O <=> Acetate + Ubiquinol + CO2 (R03145, EC 1.2.5.1). Catalysed by pyruvate dehydrogenase (quinone): poxB (PFLCHA0_c36440).
* 3-Sulfinylpyruvate <=> 3-Sulfino-L-alanine. 3-Sulfino-L-alanine + 2-Oxoglutarate <=> 3-Sulfinylpyruvate + L-Glutamate (R02619, EC 2.6.1.1). Catalysed by aspartate aminotransferase: PFLCHA0_c21800; aspartate aminotransferase: phhC.
* L-Cysteine + [Enzyme]-cysteine <=> [Enzyme]-S-sulfanylcysteine. [Enzyme]-cysteine + L-Cysteine <=> [Enzyme]-S-sulfanylcysteine + L-Alanine (R07460, EC 2.8.1.7). Catalysed by cysteine desulfurase: iscS1 (PFLCHA0_c42130), iscS2 (PFLCHA0_c49490).
* Mercaptopyruvate <=> L-Cysteine. L-Cysteine + 2-Oxoglutarate <=> Mercaptopyruvate + Glutamate (R00896, EC 2.6.1.1). Catalysed by aspartate aminotransferase: PFLCHA0_c21800; aspartate aminotransferase: phhC.
* Phosphoenolpyruvate <=> Pyruvate. Nucleoside triphosphate + Pyruvate <=> NDP + Phosphoenolpyruvate (R02320, EC 2.7.1.40). Catalysed by pyruvate kinase: pyk, pykA.
* Oxaloacetate <=> L-Aspartate. L-Aspartate + H2O + Oxygen <=> Oxaloacetate + Ammonia + Hydrogen peroxide (R00357, EC 1.4.3.16). Catalysed by L-aspartate oxidase: nadB.
* Glyoxylate <=> Glycolate. Glycolate + NAD+ <=> Glyoxylate + NADH + H+ (R00717, EC 1.1.1.29). Catalysed by glycerate dehydrogenase: hprA.
* 2-Oxoglutarate <=> Succinyl-CoA. 2-Oxoglutarate + CoA + NAD+ <=> Succinyl-CoA + CO2 + NADH + H+ (R08549, EC 1.2.1.105). Catalysed by 2-oxoglutarate dehydrogenase E1 component: sucA; dihydrolipoyl dehydrogenase: lpd, lpdG, lpdV; 2-oxoglutarate dehydrogenase E2 component (dihydrolipoamide succinyltransferase): sucB.
* D-Glutamate <=> D-Glutamine. D-Glutamine + H2O <=> D-Glutamate + Ammonia (R01579, EC 3.5.1.2, 3.5.1.38). Catalysed by glutaminase: glsA; glutamin-(asparagin-)ase: ansB.
* L-Glutamine <=> D-Glutamine (R00579, EC 5.1.1.10). Catalysed by amino-acid racemase: PFLCHA0_c28870.
* (3S)-Citramalyl-CoA <=> Itaconyl-CoA. (3S)-Citramalyl-CoA <=> Itaconyl-CoA + H2O (R02491, EC 4.2.1.56). Catalysed by itaconyl-CoA hydratase / mesaconyl-C4 CoA hydratase: PFLCHA0_c27140.
* (3S)-Citramalyl-CoA <=> (S)-2-Methylmalate. Succinyl-CoA + (S)-2-Methylmalate <=> Succinate + (3S)-Citramalyl-CoA (R03154, EC 2.8.3.22). Catalysed by itaconate CoA-transferase: PFLCHA0_c27170.
* 5'-Methylthioadenosine <=> 5'-S-Methyl-5'-thioinosine. 5'-Methylthioadenosine + H2O <=> 5'-S-Methyl-5'-thioinosine + Ammonia (R09660, EC 3.5.4.31). Catalysed by 5-methylthioadenosine/S-adenosylhomocysteine deaminase: mtaD (PFLCHA0_c43880).
* Succinate semialdehyde <=> 2,4-Dihydroxyhept-2-enedioate. Succinate semialdehyde + Pyruvate <=> 2,4-Dihydroxyhept-2-enedioate (R01647, EC 4.1.2.52). Catalysed by 4-hydroxy-2-oxoheptanedioate aldolase: hpcH (PFLCHA0_c34070).
* 2-Methylpropanoyl-CoA <=> 2-Methylprop-2-enoyl-CoA. 2-Methylpropanoyl-CoA + Acceptor <=> 2-Methylprop-2-enoyl-CoA + Reduced acceptor (R02661, EC 1.3.8.1, 1.3.8.7). Catalysed by butyryl-CoA dehydrogenase: mmgC6; acyl-CoA dehydrogenase: mmgC2, mmgC3, acdA, bbsG.
* 2-Methylprop-2-enoyl-CoA <=> (S)-3-Hydroxyisobutyryl-CoA. 2-Methylprop-2-enoyl-CoA + H2O <=> (S)-3-Hydroxyisobutyryl-CoA (R04224, EC 4.2.1.17). Catalysed by enoyl-CoA hydratase: echA4; 3-hydroxyacyl-CoA dehydrogenase / enoyl-CoA hydratase / 3-hydroxybutyryl-CoA epimerase: fadJ; 3-hydroxyacyl-CoA dehydrogenase / enoyl-CoA hydratase / 3-hydroxybutyryl-CoA epimerase / enoyl-CoA isomerase: fadB3.
* (S)-3-Hydroxyisobutyrate <=> (S)-Methylmalonate semialdehyde. (S)-3-Hydroxyisobutyrate + NAD+ <=> (S)-Methylmalonate semialdehyde + NADH + H+ (R05066, EC 1.1.1.31). Catalysed by 3-hydroxyisobutyrate dehydrogenase: mmsB (PFLCHA0_c07580), yfjR (PFLCHA0_c29730).
* (S)-Methylmalonate semialdehyde <=> Propanoyl-CoA. (S)-Methylmalonate semialdehyde + CoA + NAD+ <=> Propanoyl-CoA + CO2 + NADH + H+ (R00935, EC 1.2.1.27). Catalysed by malonate-semialdehyde dehydrogenase (acetylating) / methylmalonate-semialdehyde dehydrogenase: mmsA1, mmsA2.
* (S)-Methylmalonate semialdehyde <=> Methylmalonate. (S)-Methylmalonate semialdehyde + NAD+ + H2O <=> Methylmalonate + NADH + H+ (R03869, EC 1.2.1.3). Catalysed by aldehyde dehydrogenase (NAD+): yfmT, puuC3.
* (S)-Methylmalonate semialdehyde <=> L-3-Aminoisobutanoate. L-Alanine + (S)-Methylmalonate semialdehyde <=> Pyruvate + L-3-Aminoisobutanoate (R04187, EC 2.6.1.18). Catalysed by beta-alanine--pyruvate transaminase: PFLCHA0_c07440.
* (S)-Methylmalonate semialdehyde <=> L-3-Aminoisobutanoate. L-3-Aminoisobutanoate + 2-Oxoglutarate <=> (S)-Methylmalonate semialdehyde + L-Glutamate (R04188, EC 2.6.1.22). Catalysed by 4-aminobutyrate aminotransferase / (S)-3-amino-2-methylpropionate transaminase / 5-aminovalerate transaminase: gabT2.
* 2-Methylpropanoyl-CoA <=> [Dihydrolipoyllysine-residue (2-methylpropanoyl)transferase] S-(2-methylpropanoyl)dihydrolipoyllysine. 2-Methylpropanoyl-CoA + Enzyme N6-(dihydrolipoyl)lysine <=> CoA + [Dihydrolipoyllysine-residue (2-methylpropanoyl)transferase] S-(2-methylpropanoyl)dihydrolipoyllysine (R02662, EC 2.3.1.168). Catalysed by 2-oxoisovalerate dehydrogenase E2 component (dihydrolipoyl transacylase): bkdB.
* D-Phenylalanine <=> Phenylpyruvate. D-Phenylalanine + H2O + Quinone <=> Phenylpyruvate + Ammonia + Hydroquinone (R01374, EC 1.4.5.1). Catalysed by D-amino-acid dehydrogenase: dadA3 (PFLCHA0_c57630), dadA4 (PFLCHA0_c59980).
* Phenylpyruvate <=> 2-Hydroxyphenylacetate. Phenylpyruvate + Oxygen <=> 2-Hydroxyphenylacetate + CO2 (R01372, EC 1.13.11.27). Catalysed by 4-hydroxyphenylpyruvate dioxygenase: hpd.
* 2-Phenylacetamide <=> Phenylacetic acid. 2-Phenylacetamide + H2O <=> Phenylacetic acid + Ammonia (R02540, EC 3.5.1.4). Catalysed by amidase: PFLCHA0_c13820, PFLCHA0_c51380.
* Phenylacetic acid <=> Phenylacetaldehyde. Phenylacetaldehyde + NAD+ + H2O <=> Phenylacetic acid + NADH + H+ (R02536, EC 1.2.1.39). Catalysed by phenylacetaldehyde dehydrogenase: feaB (PFLCHA0_c32470), dhaS (PFLCHA0_c41910).
* L-Phenylalanine <=> N-Acetyl-L-phenylalanine. Acetyl-CoA + L-Phenylalanine <=> CoA + N-Acetyl-L-phenylalanine (R00693, EC 2.3.1.53). Catalysed by L-phenylalanine/L-methionine N-acetyltransferase: yhhY (PFLCHA0_c28860).
* L-Phenylalanine <=> 2-Phenylacetamide. L-Phenylalanine + Oxygen <=> 2-Phenylacetamide + CO2 (R00698, EC 1.11.1.21). Catalysed by catalase-peroxidase: katG (PFLCHA0_c27530).
* L-Phenylalanine <=> L-Tyrosine. Tetrahydrobiopterin + L-Phenylalanine + Oxygen <=> Dihydrobiopterin + L-Tyrosine + H2O (R01795, EC 1.14.16.1). Catalysed by phenylalanine-4-hydroxylase: phhA (PFLCHA0_c16480).
* 4-Hydroxyphenylacetaldehyde <=> 4-Hydroxyphenylacetate. 4-Hydroxyphenylacetaldehyde + NAD+ + H2O <=> 4-Hydroxyphenylacetate + NADH + H+ (R02695, EC 1.2.1.39). Catalysed by phenylacetaldehyde dehydrogenase: feaB, dhaS.
* 4-Hydroxyphenylacetate <=> 3,4-Dihydroxyphenylacetate. 4-Hydroxyphenylacetate + Oxygen + NADH + H+ <=> 3,4-Dihydroxyphenylacetate + NAD+ + H2O (R02698, EC 1.14.14.9). Catalysed by 4-hydroxyphenylacetate 3-monooxygenase: hpaB (PFLCHA0_c33860); flavin reductase (NADH): hpaC.
* Mandelonitrile <=> Prunasin. Prunasin + H2O <=> Mandelonitrile + D-Glucose (R02558, EC 3.2.1.21). Catalysed by beta-glucosidase: bglX (PFLCHA0_c13880).
* Prunasin <=> Amygdalin. Prunasin + D-Glucose <=> Amygdalin + H2O (R02985, EC 3.2.1.21). Catalysed by beta-glucosidase: bglX.
* Quercetin <=> Isoquercitrin. Isoquercitrin + H2O <=> Quercetin + beta-D-Glucose (R13065, EC 3.2.1.21). Catalysed by beta-glucosidase: bglX.
* 4-Hydroxy-3-methoxy-benzaldehyde <=> Vanillate. 4-Hydroxy-3-methoxy-benzaldehyde + NAD+ + H2O <=> Vanillate + NADH + H+ (R05699, EC 1.2.1.67). Catalysed by vanillin dehydrogenase: doxF (PFLCHA0_c35180).
* Ferulate <=> Feruloyl-CoA. Ferulate + CoA + ATP <=> Feruloyl-CoA + Products of ATP breakdown (R05744, EC 6.2.1.34). Catalysed by trans-feruloyl-CoA synthase: fcs (PFLCHA0_c35170).
* 4-Coumaryl alcohol <=> p-Hydroxyphenyl lignin (R04007, EC 1.11.1.21). Catalysed by catalase-peroxidase: katG.
* Coniferyl alcohol <=> Guaiacyl lignin (R02596, EC 1.11.1.21). Catalysed by catalase-peroxidase: katG.
* Sinapyl alcohol <=> Syringyl lignin (R03919, EC 1.11.1.21). Catalysed by catalase-peroxidase: katG.
* Itaconate <=> Itaconyl-CoA. ATP + Itaconate + CoA <=> ADP + Orthophosphate + Itaconyl-CoA (R02404, EC 6.2.1.5). Catalysed by succinyl-CoA synthetase alpha subunit: sucD; succinyl-CoA synthetase beta subunit: sucC.
* Itaconate <=> Itaconyl-CoA. Succinyl-CoA + Itaconate <=> Succinate + Itaconyl-CoA (R02407, EC 2.8.3.-). Catalysed by itaconate CoA-transferase: PFLCHA0_c27170.
* Glycerone phosphate <=> Methylglyoxal. Glycerone phosphate <=> Methylglyoxal + Orthophosphate (R01016, EC 4.2.3.3). Catalysed by methylglyoxal synthase: mgsA (PFLCHA0_c46990).
* 2-Deoxy-5-keto-D-gluconic acid 6-phosphate <=> 2-Deoxy-5-keto-D-gluconic acid. 2-Deoxy-5-keto-D-gluconic acid + ATP <=> 2-Deoxy-5-keto-D-gluconic acid 6-phosphate + ADP (R05661, EC 2.7.1.92). Catalysed by 5-dehydro-2-deoxygluconokinase: iolC (PFLCHA0_c26510).
* GTP <=> GMP. GTP + H2O <=> GMP + Diphosphate (R00426, EC 3.6.1.9). Catalysed by nucleoside triphosphate diphosphatase: mazG.
* GTP <=> Guanosine 3'-diphosphate 5'-triphosphate. ATP + GTP <=> AMP + Guanosine 3'-diphosphate 5'-triphosphate (R00429, EC 2.7.6.5). Catalysed by GTP pyrophosphokinase: relA (PFLCHA0_c45190); GTP diphosphokinase / guanosine-3',5'-bis(diphosphate) 3'-diphosphatase: spoT (PFLCHA0_c60220).
* Guanosine 3'-diphosphate 5'-triphosphate <=> Guanosine 3',5'-bis(diphosphate). Guanosine 3'-diphosphate 5'-triphosphate + H2O <=> Guanosine 3',5'-bis(diphosphate) + Orthophosphate (R03409, EC 3.6.1.11, 3.6.1.40). Catalysed by exopolyphosphatase / guanosine-5'-triphosphate,3'-diphosphate pyrophosphatase: ppx (PFLCHA0_c59400).
* Guanosine 3',5'-bis(diphosphate) <=> GDP. Guanosine 3',5'-bis(diphosphate) + H2O <=> GDP + Diphosphate (R00336, EC 3.1.7.2). Catalysed by GTP diphosphokinase / guanosine-3',5'-bis(diphosphate) 3'-diphosphatase: spoT.
* GDP <=> GTP. GTP + Pyruvate <=> GDP + Phosphoenolpyruvate (R00430, EC 2.7.1.40). Catalysed by pyruvate kinase: pyk, pykA.
* GTP <=> 3',5'-Cyclic GMP. GTP <=> 3',5'-Cyclic GMP + Diphosphate (R00434, EC 4.6.1.1). Catalysed by adenylate cyclase, class 1: cya (PFLCHA0_c59670).
* Guanine <=> GMP. GMP + Diphosphate <=> Guanine + 5-Phospho-alpha-D-ribose 1-diphosphate (R01229, EC 2.4.2.22, 2.4.2.8). Catalysed by hypoxanthine phosphoribosyltransferase: PFLCHA0_c50980; xanthine phosphoribosyltransferase: xpt (PFLCHA0_c59920).
